Nicotine degradation in Morganella morganii SC01
Subsystem of AGORA2 Morganella morganii SC01, a genome-scale metabolic model of Morganella morganii SC01, version 2.01. It holds 3 reactions and 3 genes.
Reactions are grouped by the subsystem they have in other AGORA2 strains.

reaction | equation | compartment | EC | gene rule | PMID
2,6-dihydroxypseudooxynicotine hydrolase | 2,6-Dihydroxypseudooxynicotine + H2O <-> 2,6-Dihydroxypyridine + 4-Methylaminobutyrate + H+ | cytoplasm | - | C790_RS01555 | -
2,3-Dimethylmalate pyruvate-lyase | 2,3-Dimethylmalate <-> Propionate + Pyruvate | cytoplasm | - | WP_004235182.1 | -
Methylitaconate delta2-delta3-isomerase | Methylitaconate <-> 2,3-Dimethylmaleate | cytoplasm | - | WP_004238330.1 | -